N-glycan degradation in Escherichia coli KTE55
Subsystem of AGORA2 Escherichia coli KTE55, a genome-scale metabolic model of Escherichia coli KTE55, version 2.01. It holds 8 reactions and 9 genes.

1. CMP-N-acetylneuraminate:alpha-N-acetylneuraminyl-2,3-beta-D-galactoside alpha-2,8-N-acetylneuraminyltransferase (ANANBGANANT)
   CMP-N-acetyl-beta-neuraminate(2-) + alpha-N-acetylneuraminosyl-(2->3)-beta-D-galactosyl-(1->4)-beta-D-glucosylceramide(1-) ⇌ CMP + GD3 + H+  (cytosol)
   Genes: WP_000347226.1 or A1SI_RS18755

2. CMP-N-acetylneuraminate:alpha-N-acetylneuraminyl-2,3-beta-D-galactoside alpha-2,8-N-acetylneuraminyltransferase (ANANGAANT)
   alpha-N-Acetylneuraminyl-2,3-beta-D-galactosyl-R + CMP-N-acetyl-beta-neuraminate(2-) ⇌ alpha-N-Acetylneuraminyl-2,8-alpha-N-acetylneuraminyl-2,3-beta-D- galactosyl-R + CMP + H+  (cytosol)
   Genes: WP_000347226.1 or A1SI_RS18755

3. Acylneuraminyl hydrolase (ANH)
   N-acetylneuraminate + GT1b ⇌ GQ1 + H2O  (cytosol)
   Genes: WP_000871492.1

4. Acylneuraminyl hydrolase (ANMNLH)
   N-acetylneuraminate + D-galactosyl-N-acylsphingosine + H+ ⇌ N-Acetylneuraminyl-Galactosylceramide + H2O  (cytosol)
   Genes: WP_000871492.1

5. beta-L-galactose-1-phosphate phosphohydrolase (BGALPPH)
   D-galactopyranose 1-phosphate + H2O ⇌ L-Galactose + phosphate  (cytosol)
   Genes: WP_001298457.1

6. Dolichyl-beta-D-mannosyl-phosphate dolichylphosphohydrolase (DCLMPDOH)
   Dolichyl phosphate D-mannose, human liver homolog + 10 H2O ⇌ dolichyl phosphate(2-) + 10 H+ + 10 D-Mannose  (cytosol)
   Genes: WP_001329855.1

7. D-Galactosyl-N-acetyl-D-galactosaminyl-(N-acetylneuraminyl)-D- galactosyl-D-glucosylceramide galactohydrolase (GAGDGGCGH)
   ganglioside GM1 + H2O ⇌ N-Acetyl-D-galactosaminyl-1,4-beta-N-acetylneuraminyl-2,3-alpha-D- galactosyl-1,4-beta-D-glucosylceramide + D-Galactose  (cytosol)
   Genes: A1SI_RS19050 or WP_000177872.1

8. UDP-alpha-D-galactose:D-galactosyl-(1->4)-beta-D-glucosyl-R 3-beta-galactosyltransferase (GALGGT)
   D-Galactosyl-1,4-beta-D-glucosyl-R + UDP-D-galactose(2-) ⇌ D-Galactosyl-1,3-beta-D-galactosyl-1,4-beta-D-glucosyl-R + H+ + UDP  (cytosol)
   Genes: A1SI_RS20555 or WP_000139678.1